Heavy Metal Tolerance in an organism or community that the file does not name
Subsystem of SRR9206083.asm1 (Gibbons-Lab/2021_microbiome_course_data), a genome-scale metabolic model of an organism or community that the file does not name. It holds 4 reactions and 4 genes.
The model file names no subsystems; reactions are grouped by the subsystem or pathway that their identifiers have in BiGG, VMH, KEGG or MetaCyc, so a group may be only a fragment of its pathway.

1. Cadmium  Cd2  transport out via proton antiport  cytosolexternal (CD2t5)
   Cadmium [cytosol] + H+ [periplasm] => Cadmium [extracellular space] + H+ [cytosol]
   Genes: k141_136_13 and k141_44_128 and k141_8_135

2. Cadmium  Cd2  transport out via proton antiport  periplasmexternal (CD2t6)
   Cadmium [periplasm] + H+ [periplasm] => Cadmium [extracellular space] + H+ [cytosol]
   Genes: k141_136_13 and k141_44_128 and k141_8_135

3. Zinc  Zn2  transport out via proton antiport  cytosolexternal (ZN2t5)
   H+ [periplasm] + Zinc [cytosol] => H+ [cytosol] + Zinc [extracellular space]
   Genes: (k141_136_13 and k141_44_128 and k141_8_135) or (k141_44_128 and k141_44_129 and k141_8_135)

4. Zinc  Zn2  transport out via proton antiport  periplasmexternal (ZN2t6)
   H+ [periplasm] + Zinc [periplasm] => H+ [cytosol] + Zinc [extracellular space]
   Genes: (k141_136_13 and k141_44_128 and k141_8_135) or (k141_44_128 and k141_44_129 and k141_8_135)